Path2Models BMID000000140420: Phenylpropanoid biosynthesis
Organism: Hirschia baltica (strain ATCC 49814 / DSM 5838 / IFAM 1418)
4 reactions and 7 genes.
The model assigns no subsystems; reactions are grouped by the KEGG pathway of their KEGG reaction, so a group may be only a fragment of its pathway. Arrows are two-way because the pipeline did not curate directions.

1. Donor:hydrogen-peroxide oxidoreductase, EC 1.11.1.21, 1.11.1.7
   4-hydroxycinnamyl alcohol <-> p-hydroxyphenyl lignin  (intracellular)
   Genes: Hbal_2658

2. Donor:hydrogen-peroxide oxidoreductase, EC 1.11.1.21, 1.11.1.7
   coniferol <-> guaiacyl lignin  (intracellular)
   Genes: Hbal_2658

3. Donor:hydrogen-peroxide oxidoreductase, EC 1.11.1.21, 1.11.1.7
   sinapyl alcohol <-> syringal lignin  (intracellular)
   Genes: Hbal_2658

4. beta-D-Glucosyl-2-coumarinate glucohydrolase, EC 3.2.1.21
   H2O + cis-beta-D-glucosyl-2-hydroxycinnamate <-> cis-2-coumarate + D-glucopyranose  (intracellular)
   Genes: Hbal_0209 or Hbal_2457 or Hbal_2458 or Hbal_2643 or Hbal_2794 or Hbal_3078

Genes: Hbal_2658, Hbal_0209, Hbal_2457, Hbal_2458, Hbal_2643, Hbal_2794, Hbal_3078